akk_GCF_023516715.1 (Zhangjyfree/fast-mic-manuscript): succinate to cytochrome c oxidase via plastocyanin
Organism: an organism or community that the file does not name
7 reactions and 1 gene.

- Fumarate + Menaquinol 8 → Succinate + Menaquinone 8 in the cytosol. fumarate reductase (EC 1.3.5.1), encoded by NZ_JAMGSI010000002_1_191.
- Succinate + Ubiquinone-8 → Fumarate + Ubiquinol-8 in the cytosol. fumarate reductase complex (i.e. FRD, involved in anaerobic respiration, repressed in aerobic respiration) (EC 1.3.5.1), encoded by NZ_JAMGSI010000002_1_191.
- Fumarate + 2-Demethylmenaquinol 8 → Succinate + 2-Demethylmenaquinone 8 in the cytosol. fumarate reductase (EC 1.3.5.1), encoded by NZ_JAMGSI010000002_1_191.
- Succinate + Ubiquinone-6 → Fumarate + Ubiquinol-6 in the cytosol. Succinic dehydrogenase (EC 1.3.5.1), encoded by NZ_JAMGSI010000002_1_191.
- Fumarate + Menaquinol6 → Succinate + Menaquinone6 in the cytosol. fumarate reductase (EC 1.3.5.1), encoded by NZ_JAMGSI010000002_1_191.
- Fumarate [cytosol] + mql7 [extracellular space] ⇌ Succinate [cytosol] + Menaquinone 7 [extracellular space]. succinate dehydrogenase (menaquinol 7:0 proton) (EC 1.3.5.1), encoded by NZ_JAMGSI010000002_1_191.
- Fumarate [cytosol] + methymenaquinol 7 [extracellular space] → Succinate [cytosol] + methylmenaquinone 7 [extracellular space]. succinate dehydrogenase (methylmenaquinol 7: 0proton) (EC 1.3.5.1), encoded by NZ_JAMGSI010000002_1_191.